Pathway: Cationic antimicrobial peptide (CAMP) resistance - Klebsiella pneumoniae subsp. pneumoniae KPR0928
KEGG pathway kpq01503
Organism: Klebsiella pneumoniae subsp. pneumoniae KPR0928 (Prokaryotes > Bacteria > Enterobacteria > Klebsiella)
Projected from a reference pathway through KEGG orthologs, so not all of it need apply to this organism.
Class: Human Diseases > Drug resistance: antimicrobial

Interactions and regulation (reference wiring, genes placed by orthology):
C18G peptide activates KPR0928_10195 [phoQ].
KPR0928_10195 [phoQ] activates KPR0928_10200 [phoP].
KPR0928_10200 [phoP] induces expression of KPR0928_07360 [pagP], KPR0928_24415 [arnB], KPR0928_24405 [arnA], KPR0928_24400 [arnD], arnT, KPR0928_24390 [arnE], KPR0928_24385 [arnF] and KPR0928_16980 [pmrD].
KPR0928_16980 [pmrD] activates KPR0928_08100 [basR].
KPR0928_08100 [basR] induces expression of KPR0928_24415 [arnB], KPR0928_24405 [arnA], KPR0928_24400 [arnD], arnT, KPR0928_24390 [arnE], KPR0928_24385 [arnF] and KPR0928_08105 [eptA].
KPR0928_08095 [basS] activates KPR0928_08100 [basR].
KPR0928_11055 [sapA] binds KPR0928_11050 [sapB].
KPR0928_11040 [sapD] binds KPR0928_11050 [sapB].
KPR0928_11035 [sapF] binds KPR0928_11045 [sapC].
KPR0928_04690 [cutF] activates cpxA.
cpxA activates KPR0928_00375 [cpxR].
KPR0928_00375 [cpxR] induces expression of amiC/KPR0928_02145 [amiABC]/KPR0928_18800 [amiABC], KPR0928_08330 [ldtA_B_C_E] group (KPR0928_08330 [ldtA_B_C_E], KPR0928_10115 [ldtA_B_C_E], KPR0928_15365 [ldtA_B_C_E], KPR0928_16935 [ldtA_B_C_E]), KPR0928_04540 [degP], KPR0928_00115 [dsbA]/KPR0928_09810 [dsbA], KPR0928_23915 [PPIA] and KPR0928_12705 [marA].
KPR0928_12705 [marA] induces expression of KPR0928_05860 [acrA]/KPR0928_06880 [acrA]/KPR0928_25395 [acrA], KPR0928_05855 [acrB]/KPR0928_06885 [acrB]/KPR0928_25400 [acrB] and KPR0928_22305 [tolC].
KPR0928_05860 [acrA]/KPR0928_06880 [acrA]/KPR0928_25395 [acrA] binds KPR0928_05855 [acrB]/KPR0928_06885 [acrB]/KPR0928_25400 [acrB].
The complex of KPR0928_05860 [acrA]/KPR0928_06880 [acrA]/KPR0928_25395 [acrA] + KPR0928_05855 [acrB]/KPR0928_06885 [acrB]/KPR0928_25400 [acrB] binds KPR0928_22305 [tolC].
KPR0928_04630 [lpxA] activates KDO2-lipid A.

Genes:
KPR0928_10195: sensor protein PhoQ [K07637; EC 2.7.13.3]
KPR0928_10200: transcriptional regulator [K07660]
KPR0928_24710: phosphoethanolamine transferase [K12975; EC 2.7.8.42]
KPR0928_07360: lipid A palmitoyltransferase [K12973; EC 2.3.1.251]
KPR0928_24415: UDP-4-amino-4-deoxy-L-arabinose-oxoglutarate aminotransferase [K07806; EC 2.6.1.87]
KPR0928_24405: UDP-4-amino-4-deoxy-L-arabinose formyltransferase [K10011; EC 2.1.2.13, 1.1.1.305]
KPR0928_24400: 4-deoxy-4-formamido-L-arabinose-phospho-UDP deformylase [K13014; EC 3.5.1.-]
arnT (KPR0928_24395): 4-amino-4-deoxy-L-arabinose transferase [K07264; EC 2.4.2.43]
KPR0928_24390: 4-amino-4-deoxy-L-arabinose-phospho-UDP flippase [K12962]
KPR0928_24385: 4-amino-4-deoxy-L-arabinose-phospho-UDP flippase [K12963]
KPR0928_16980: histidine kinase [K19238]
KPR0928_08095: sensor protein BasS/PmrB [K07643; EC 2.7.13.3]
KPR0928_08100: transcriptional regulator [K07771]
KPR0928_08105: hydrolase [K03760; EC 2.7.8.43]
KPR0928_11055: peptide ABC transporter substrate-binding protein [K19226]
KPR0928_11050: peptide ABC transporter permease [K19227]
KPR0928_11045: peptide ABC transporter permease [K19228]
KPR0928_11040: peptide ABC transporter ATP-binding protein [K19229]
KPR0928_11035: peptide ABC transporter ATP-binding protein [K19230]
KPR0928_04690: copper homeostasis protein [K06079]
cpxA (KPR0928_00370): two-component sensor protein [K07640; EC 2.7.13.3]
KPR0928_00375: transcriptional regulator [K07662]
KPR0928_02145: N-acetylmuramoyl-l-alanine amidase II [K01448; EC 3.5.1.28]
KPR0928_18800: N-acetylmuramoyl-l-alanine amidase I [K01448; EC 3.5.1.28]
amiC (KPR0928_20855): N-acetylmuramoyl-L-alanine amidase [K01448; EC 3.5.1.28]
KPR0928_08330: L,D-transpeptidase [K19236]
KPR0928_10115: peptigoglycan-binding protein LysM [K19236]
KPR0928_15365: murein L,D-transpeptidase [K19236]
KPR0928_16935: L,D-transpeptidase [K19236]
KPR0928_04540: serine endoprotease [K04771; EC 3.4.21.107]
KPR0928_00115: protein disulfide isomerase [K03673; EC 1.8.4.15]
KPR0928_09810: DSBA oxidoreductase [K03673; EC 1.8.4.15]
KPR0928_23915: peptidylprolyl isomerase [K03767; EC 5.2.1.8]
KPR0928_12705: transcriptional regulator [K13632]
KPR0928_05860: multidrug transporter [K03585]
KPR0928_06880: RND transporter MFP subunit [K03585]
KPR0928_25395: acriflavine resistance protein E [K03585]
KPR0928_05855: multidrug transporter [K18138]
KPR0928_06885: multidrug RND transporter [K18138]
KPR0928_25400: multidrug transporter [K18138]
KPR0928_22305: membrane protein [K12340]
KPR0928_04630: UDP-N-acetylglucosamine acyltransferase [K00677; EC 2.3.1.129]
